One subsystem of 292.0 (lanl/friendlyNets), a genome-scale metabolic model of Burkholderia cepacia: 3 reactions and 16 genes.
The model file names no subsystems; reactions are grouped by the subsystem or pathway that their identifiers have in BiGG, VMH, KEGG or MetaCyc, so a group may be only a fragment of its pathway.

reaction | equation | compartment | EC | gene rule | PMID
ATP:glycerol 3-phosphotransferase | ATP + Glycerol → ADP + H+ + Glycerol-3-phosphate | cytosol | 2.7.1.30 | WP_021160163.1 | -
Glycerol:NAD+ oxidoreductase | NAD + Glycerol ⇌ NADH + H+ + D-Glyceraldehyde | cytosol | 1.1.1.-, 1.1.1.1, 1.1.1.21 | WP_021161657.1 or WP_027788861.1 or WP_048024611.1 or WP_021157509.1 | -
D-Glyceraldehyde:NAD+ oxidoreductase | H2O + NAD + D-Glyceraldehyde → NADH + 2 H+ + Glycerate | cytosol | 1.2.1.3 | BURCE16_RS13225 or WP_059468450.1 or exaC or WP_069254135.1 or WP_069254717.1 or WP_021163513.1 or WP_069254732.1 or WP_069254718.1 or WP_069254755.1 or WP_069254703.1 or BURCE16_RS29270 | -

Subsystem: Glycerolipid metabolism